CoA synthesis in Enterococcus faecalis T9
Subsystem of AGORA2 Enterococcus faecalis T9, a genome-scale metabolic model of Enterococcus faecalis T9, version 2.01. It holds 9 reactions and 9 genes.

reaction | equation | compartment | EC | gene rule | PMID
acyl-carrier protein synthase | apoprotein + CoA => acyl carrier protein + H+ + adenosine 3,5-bismonophosphate(4-) | cytosol | 2.7.8.7 | WMU_RS06715 | -
2-dehydropantoate 2-reductase | 2-Dehydropantoate + H+ + NADPH => NADP+ + (R)-Pantoate | cytosol | 1.1.1.169 | 1169294.3.1501.peg or 1169294.3.2118.peg | -
Pantothenate Kinase | ATP + (R)-Pantothenate => D-4-Phosphopantothenate + ADP + H+ | cytosol | 2.7.1.33 | 1169294.3.165_7.peg | -
Phosphopantothenate-Cysteine Ligase | D-4-Phosphopantothenate + ATP + L-cysteine => N-((R)-4-Phosphopantothenoyl)-L-cysteine + AMP + H+ + Diphosphate | cytosol | 6.3.2.-, 6.3.2.5 | WMU_RS15090 | -
Phosphopantothenoylcysteine Decarboxylase | N-((R)-4-Phosphopantothenoyl)-L-cysteine + H+ => CO2 + Pantetheine 4-phosphate | cytosol | 4.1.1.36 | 1169294.3.2267.peg | -
Phosphopantetheine Adenylyltransferase (Ec 2.7.7.3) | ATP + H+ + Pantetheine 4-phosphate => Dephospho-CoA + Diphosphate | cytosol | - | 1169294.3.2124_15.peg | -
Dephospho Coenzyme A Kinase | ATP + Dephospho-CoA => ADP + CoA + H+ | cytosol | 2.7.1.24 | 1169294.3.642_12.peg | -
ATP:Pantothenate 4-Phosphotransferase | ATP + pantetheine <=> ADP + H+ + Pantetheine 4-phosphate | cytosol | 2.7.1.33 | 1169294.3.165_7.peg | -
(R)-4-Phosphopantothenate:L-Cysteine Ligase Ec:6.3.2.5 | D-4-Phosphopantothenate + CTP + L-cysteine => N-((R)-4-Phosphopantothenoyl)-L-cysteine + CMP + H+ + Diphosphate | cytosol | 6.3.2.5 | 1169294.3.2266.peg | -

Genes: WMU_RS06715, 1169294.3.642_12.peg, 1169294.3.1501.peg, 1169294.3.2118.peg, 1169294.3.165_7.peg, 1169294.3.2267.peg, WMU_RS15090, 1169294.3.2124_15.peg, 1169294.3.2266.peg